Fatty acid synthesis in an organism or community that the file does not name
Subsystem of SRR9221915.asm1 (Gibbons-Lab/2021_microbiome_course_data), a genome-scale metabolic model of an organism or community that the file does not name. It holds 4 reactions and 7 genes.
The model file names no subsystems; reactions are grouped by the subsystem or pathway that their identifiers have in BiGG, VMH, KEGG or MetaCyc, so a group may be only a fragment of its pathway.

1. Fatty acid biosynthesis (n-C14:1) (FASC141ACP)
   Dodecanoyl-ACP (n-C12:0ACP) + 2 H+ + Malonyl-[acyl-carrier protein] + NADPH -> Acyl carrier protein + CO2 + H2O + NADP+ + Cis-tetradec-7-enoyl-[acyl-carrier protein] (n-C14:1)  (cytosol)
   Genes: (k141_15_58 and k141_54_122 and k141_54_123 and k141_54_126 and k141_54_209) or (k141_15_58 and k141_54_122 and k141_54_126 and k141_54_209 and k141_62_31)
   MetaNetX MNXR99417

2. B-ketoacyl synthetase (octadecanoate) (KAS13), EC 2.3.1.41
   Acetyl-CoA + 23 H+ + 8 Malonyl CoA + 16 NADPH -> 8 CO2 + 9 CoA + 7 H2O + 16 NADP+ + Octadecanoate (n-C18:0)  (cytosol)
   Genes: (k141_54_121 and k141_54_122 and k141_54_123 and k141_54_126) or (k141_15_58 and k141_54_121 and k141_54_122 and k141_54_123 and k141_54_126)
   MetaNetX MNXR100911

3. B-ketoacyl synthetase (n-C18:1) (KAS17)
   Acetyl-CoA + 22 H+ + 8 Malonyl CoA + 15 NADPH -> 8 CO2 + 9 CoA + 7 H2O + 15 NADP+ + Octadecenoate (n-C18:1)  (cytosol)
   Genes: (k141_54_121 and k141_54_122 and k141_54_123 and k141_54_126) or (k141_15_58 and k141_54_121 and k141_54_122 and k141_54_123 and k141_54_126)
   MetaNetX MNXR100915

4. B-ketoacyl synthetase (n-C16:1) (KAS7)
   Acetyl-CoA + 19 H+ + 7 Malonyl CoA + 13 NADPH -> 7 CO2 + 8 CoA + 6 H2O + Hexadecenoate (n-C16:1) + 13 NADP+  (cytosol)
   Genes: (k141_54_121 and k141_54_122 and k141_54_123 and k141_54_126) or (k141_15_58 and k141_54_121 and k141_54_122 and k141_54_123 and k141_54_126)
   MetaNetX MNXR100923

Genes: k141_15_58, k141_54_122, k141_54_123, k141_54_126, k141_54_209, k141_62_31, k141_54_121